1357_or_mb1_mdr_rdr_dp_mb2_lib_bz_fix (JorgeAEP/JorgeEspejel_MasterThesis): Nucleotide Metabolism
Organism: an organism or community that the file does not name
5 reactions and 2 genes.
The model file names no subsystems; reactions are grouped by the subsystem or pathway that their identifiers have in BiGG, VMH, KEGG or MetaCyc, so a group may be only a fragment of its pathway.

1. CTP synthase  NH3 (CTPS1), EC 6.3.4.2
   ATP + Ammonium + UTP => ADP + CTP + 2 H+ + Phosphate  (cytosol)
   Genes: DGOLGJ_04648
   Rhea 16597, 16598; KEGG R00571; MetaNetX MNXR96944

2. Cytidylate kinase (dCMP,dGTP) (CYTK11_1)
   Cytidine + DGTP <=> CMP + DGDP + H+  (cytosol)

3. ATP deoxyguanosine 5'-phosphotransferase (DGNSK_1)
   ATP + Deoxyguanosine => ADP + DGMP + H+  (cytosol)

4. 5-Methylcytosine aminohydrolase (MCSNAH), EC 3.5.4.1
   5-Methylcytosine + H2O + H+ => Ammonium + Thymine  (cytosol)
   Genes: DGOLGJ_02307
   Rhea 30759, 30760; KEGG R01411; MetaNetX MNXR101425

5. Purine-nucleoside phosphorylase (Deoxyinosine) (PUNP6_1)
   Deoxyinosine + Phosphate <=> 2-Deoxy-D-ribose 1-phosphate + Hypoxanthine  (cytosol)

Genes: DGOLGJ_04648, DGOLGJ_02307